AGORA2 Escherichia coli O104 H4 str Ec11 4987: Glycolysis/gluconeogenesis
Organism: Escherichia coli O104 H4 str Ec11 4987
38 reactions and 71 genes.

- Water + Salicin 6-phosphate -> 2-(Hydroxymethyl)phenol + D-Glucose 6-phosphate in the cytosol. 6-phospho-beta-glucosidase (EC 3.2.1.86), encoded by WP_000078722.1 or WP_001387034.1 or WP_000643236.1 or BAE69_RS12955 or BAE69_RS25955 or WP_000012618.1 or WP_000110337.1 or BAE69_RS07800. MetaNetX MNXR68225.
- D-Glucose 6-phosphate <-> beta-D-glucose 6-phosphate in the cytosol. alpha-D-Glucose 6-phosphate ketol-isomerase (EC 5.3.1.9), encoded by BAE69_RS14540 or WP_000789986.1. MetaNetX MNXR69084.
- beta-D-glucose 6-phosphate <-> D-Fructose 6-phosphate in the cytosol. beta-D-Glucose 6-phosphate ketol-isomerase (EC 5.3.1.9), encoded by WP_000789986.1 or BAE69_RS14540. MetaNetX MNXR82946.
- ATP + D-Fructose 6-phosphate -> ADP + D-Fructose 1,6-bisphosphate + proton in the cytosol. Phosphofructokinase (EC 2.7.1.11), encoded by 1240763.3.225_23.peg or 1240763.3.2789_22.peg. MetaNetX MNXR102507.
- D-Fructose 1,6-bisphosphate <-> Dihydroxyacetone phosphate + Glyceraldehyde 3-phosphate in the cytosol. Fructose-Bisphosphate Aldolase (EC 4.1.2.13), encoded by 1240763.3.1578_5.peg or 1240763.3.717_4.peg. Rhea 14732; KEGG R01068; MetaNetX MNXR99459.
- Dihydroxyacetone phosphate <-> Glyceraldehyde 3-phosphate in the cytosol. Triose-Phosphate Isomerase (EC 5.3.1.1), encoded by 1240763.3.2792_45.peg. KEGG R01015; MetaNetX MNXR104918.
- Glyceraldehyde 3-phosphate + Nicotinamide adenine dinucleotide + hydrogenphosphate <-> 3-Phospho-D-glyceroyl phosphate + proton + Nicotinamide adenine dinucleotide - reduced in the cytosol. Glyceraldehyde-3-Phosphate Dehydrogenase (EC 1.2.1.12, 1.2.1.59), encoded by 1240763.3.5060_11.peg. Rhea 10303; KEGG R01061; MetaNetX MNXR100040.
- 3-Phospho-D-glyceroyl phosphate + Water -> 3-Phospho-D-glycerate + proton + hydrogenphosphate in the cytosol. Acylphosphatase (EC 3.6.1.7), encoded by BAE69_RS22085. KEGG R01515; MetaNetX MNXR95410.
- 3-Phospho-D-glycerate + ATP <-> 3-Phospho-D-glyceroyl phosphate + ADP in the cytosol. Phosphoglycerate Kinase (EC 2.7.2.3), encoded by 1240763.3.1579_30.peg. Rhea 14804; KEGG R01512; MetaNetX MNXR102538.
- 3-Phospho-D-glyceroyl phosphate <-> 2,3-bisphosphonato-D-glycerate(5-) + proton in the cytosol. Diphosphoglyceromutase (EC 5.4.2.4), encoded by BAE69_RS03420. MetaNetX MNXR97765.
- D-Glycerate 2-phosphate <-> 3-Phospho-D-glycerate in the cytosol. Phosphoglycerate Mutase (EC 5.4.2.1, 5.4.2.11, 5.4.2.12), encoded by 1240763.3.3354_33.peg or 1240763.3.4127_33.peg. Rhea 15904; KEGG R01518; MetaNetX MNXR102547.
- D-Fructose 1,6-bisphosphate + Water -> D-Fructose 6-phosphate + hydrogenphosphate in the cytosol. Fructose-Bisphosphatase (EC 3.1.3.11), encoded by 1240763.3.1588_10.peg or 1240763.3.2798_10.peg or 1240763.3.3153_8.peg. MetaNetX MNXR99465.
- D-Glucose 6-phosphate <-> D-Fructose 6-phosphate in the cytosol. Glucose-6-Phosphate Isomerase (EC 5.3.1.9), encoded by 1240763.3.2900_27.peg. MetaNetX MNXR102535.
- beta D-Glucose 1-phosphate <-> beta-D-glucose 6-phosphate in the cytosol. phosphoglucomutase (EC 5.4.2.2), encoded by (BAE69_RS25005 or WP_000775799.1) or (WP_000775799.1 or BAE69_RS25005). MetaNetX MNXR6562.
- D-Glucose 1-phosphate <-> D-Glucose 6-phosphate in the cytosol. Phosphoglucomutase (EC 5.4.2.2, 5.4.2.5, 5.4.2.8), encoded by (WP_000974363.1 or BAE69_RS20275) or (BAE69_RS25005 or WP_000775799.1). KEGG R08639; MetaNetX MNXR102548.
- Water + Salicin 6-phosphate -> 2-(Hydroxymethyl)phenol + beta-D-glucose 6-phosphate in the cytosol. Salicin 6 phosphate glucohydrolase (EC 3.2.1.86), encoded by BAE69_RS06745 or (WP_000012618.1 or BAE69_RS07800 or WP_000110337.1 or BAE69_RS25955 or BAE69_RS12955 or WP_000643236.1 or WP_001387034.1 or WP_000078722.1) or (BAE69_RS25955 or BAE69_RS12955 or BAE69_RS07800 or WP_000110337.1 or WP_000012618.1 or WP_000078722.1 or WP_000643236.1 or WP_001387034.1). MetaNetX MNXR54928.
- Arbutin 6-phosphate + Water -> D-Glucose 6-phosphate + Hydroquinone in the cytosol. Arbutin 6-phosphate glucohydrolase (EC 3.2.1.86), encoded by BAE69_RS12955 or BAE69_RS25955 or WP_000012618.1 or BAE69_RS07800 or WP_000110337.1 or WP_000078722.1 or WP_000643236.1 or WP_001387034.1. MetaNetX MNXR80352.
- Arbutin 6-phosphate + Water -> beta-D-glucose 6-phosphate + Hydroquinone in the cytosol. Arbutin 6-phosphate glucohydrolase (EC 3.2.1.86), encoded by BAE69_RS06745 or (WP_000078722.1 or WP_000643236.1 or WP_001387034.1 or BAE69_RS12955 or BAE69_RS25955 or WP_000012618.1 or BAE69_RS07800 or WP_000110337.1) or (WP_000078722.1 or WP_000643236.1 or WP_001387034.1 or BAE69_RS25955 or BAE69_RS12955 or BAE69_RS07800 or WP_000110337.1 or WP_000012618.1). MetaNetX MNXR79708.
- alpha-D-Hexose 1-phosphate <-> alpha-D-Hexose 6-phosphate in the cytosol. alpha-D-Hexose 1-phosphate 1,6-phosphomutase, encoded by WP_000775799.1 or BAE69_RS25005.
- Ethanol + Nicotinamide adenine dinucleotide <-> Acetaldehyde + proton + Nicotinamide adenine dinucleotide - reduced in the cytosol. alcohol dehydrogenase (ethanol) (EC 1.1.1.1, 1.1.1.71), encoded by (BAE69_RS16015 or BAE69_RS24235 or WP_071589448.1 or BAE69_RS11945 or BAE69_RS13750 or WP_000737352.1 or BAE69_RS25660 or BAE69_RS27830 or WP_000061766.1 or BAE69_RS18570 or WP_001386983.1) or (WP_071589448.1 or BAE69_RS16015 or BAE69_RS24235 or BAE69_RS13750 or BAE69_RS11945 or WP_000737352.1 or BAE69_RS25660 or BAE69_RS18570 or WP_001386983.1 or BAE69_RS27830 or WP_000061766.1). Rhea 25293; KEGG R00754; MetaNetX MNXR95725.
- Acetaldehyde + Water + Nicotinamide adenine dinucleotide -> Acetate + 2 proton + Nicotinamide adenine dinucleotide - reduced in the cytosol. Aldehyde Dehydrogenase (Acetaldehyde, NAD) (EC 1.2.1.3, 1.2.1.5), encoded by WP_000153502.1 or WP_001075711.1 or WP_000183978.1 or WP_000115944.1. Rhea 25297; KEGG R00710; MetaNetX MNXR95749.
- Acetate + ATP + Coenzyme A -> Acetyl-CoA + AMP + Diphosphate in the cytosol. Acetyl Coenzyme A Synthetase (EC 6.2.1.1), encoded by WP_000078239.1 or BAE69_RS14785. Rhea 23179; KEGG R00235; MetaNetX MNXR95413.
- S-Acetyldihydrolipoamide + Coenzyme A <-> Acetyl-CoA + dihydrolipoamide in the cytosol. pyruvate dehydrogenase (dihydrolipoamide) reversible (EC 2.3.1.12), encoded by BAE69_RS17405. MetaNetX MNXR55828.
- dihydrolipoamide + Nicotinamide adenine dinucleotide -> proton + lipoamide + Nicotinamide adenine dinucleotide - reduced in the cytosol. pyruvate dehydrogenase (dihydrolipoamide dehydrogenase) (EC 1.8.1.4), encoded by BAE69_RS17410 or BAE69_RS17410 or BAE69_RS18445. MetaNetX MNXR55548.
- D-Glyceraldehyde + Water + Nicotinamide adenine dinucleotide -> D-glycerate + 2 proton + Nicotinamide adenine dinucleotide - reduced in the cytosol. aldehyde dehydrogenase D glyceraldehyde NAD, encoded by WP_000115944.1 or WP_000183978.1 or WP_000153502.1 or WP_001075711.1.
- 6-Phospho-beta-D-glucosyl-(1,4)-D-glucose + Water -> D-Glucose 6-phosphate + D-glucose in the cytosol. 6-phospho-beta-glucosidase (EC 3.2.1.86), encoded by (WP_000078722.1 or WP_000643236.1 or WP_001387034.1 or BAE69_RS12955 or BAE69_RS25955 or BAE69_RS07800 or WP_000110337.1 or WP_000012618.1) or (WP_000110337.1 or BAE69_RS07800 or WP_000012618.1 or BAE69_RS12955 or BAE69_RS25955 or WP_000643236.1 or WP_001387034.1 or WP_000078722.1). MetaNetX MNXR93692.
- beta D-glucose <-> D-glucose in the cytosol. aldose 1-epimerase (glucose), reversible (EC 5.1.3.3), encoded by (BAE69_RS13765 or BAE69_RS20655) or BAE69_RS20670. MetaNetX MNXR93728.
- ATP + D-glucose -> ADP + D-Glucose 6-phosphate + proton in the cytosol. Hexokinase (D-Glucose:ATP) (EC 2.7.1.1, 2.7.1.2), encoded by BAE69_RS05225 or WP_000170346.1. Rhea 17828; KEGG R00299; MetaNetX MNXR100612.
- D-Glycerate 2-phosphate <-> Water + Phosphoenolpyruvate in the cytosol. Enolase (EC 4.2.1.11), encoded by 1240763.3.1413_3.peg. Rhea 10167; KEGG R00658; MetaNetX MNXR97932.
- ADP + proton + Phosphoenolpyruvate -> ATP + Pyruvate in the cytosol. Pyruvate Kinase (EC 2.7.1.40), encoded by 1240763.3.125_36.peg or 1240763.3.368_36.peg. Rhea 18160; KEGG R00200; MetaNetX MNXR103371.
- L-lactate + Nicotinamide adenine dinucleotide <-> proton + Nicotinamide adenine dinucleotide - reduced + Pyruvate in the cytosol. L-Lactate Dehydrogenase (EC 1.1.1.27), encoded by BAE69_RS12050 or BAE69_RS12050. Rhea 23447; KEGG R00703; MetaNetX MNXR101040.
- ATP + Water + Pyruvate -> AMP + 2 proton + Phosphoenolpyruvate + hydrogenphosphate in the cytosol. phosphoenolpyruvate synthase (EC 2.7.9.2), encoded by WP_000069375.1 or BAE69_RS00785. MetaNetX MNXR4414.
- ATP + D-Fructose 1-phosphate -> ADP + D-Fructose 1,6-bisphosphate + proton in the cytosol. fructose-1-phosphate kinase (EC 2.7.1.56), encoded by ((BAE69_RS04030 or WP_000091263.1) and unknown gene) or (WP_000053415.1 or BAE69_RS20660). MetaNetX MNXR2301.
- D-Glucose 1-phosphate + Water -> D-glucose + hydrogenphosphate in the cytosol. Glucose-1-phosphatase, irreversible, encoded by BAE69_RS22260.
- ATP + D-Glucose 1-phosphate + proton -> ADP alpha-D-glucoside(2-) + Diphosphate in the cytosol. glucose-1-phosphate adenylyltransferase (EC 2.7.7.27), encoded by unknown gene and (BAE69_RS10920 or WP_000253975.1). MetaNetX MNXR33815.
- ATP + beta D-glucose -> ADP + beta-D-glucose 6-phosphate + proton in the cytosol. ATPD-glucose 6-phosphotransferase (EC 2.7.1.1), encoded by WP_000170346.1 or BAE69_RS05225. MetaNetX MNXR5673.
- 3-Phospho-D-erythronate <-> Water + Phosphoenol-4-deoxy-3-tetrulosonate in the cytosol. 3-Phospho-D-erythronate hydro-lyase, encoded by WP_001255609.1 or BAE69_RS04480.
- ATP + D-Tagatose 6-phosphate -> ADP + proton + D-Tagatose 1,6-biphosphate in the cytosol. Phosphofructokinase (EC 2.7.1.11), encoded by (unknown gene and (WP_000091263.1 or BAE69_RS04030)) or BAE69_RS13955 or (WP_000053415.1 or BAE69_RS20660). MetaNetX MNXR4173.

Genes: WP_000078722.1, WP_001387034.1, WP_000643236.1, BAE69_RS12955, BAE69_RS25955, WP_000012618.1, WP_000110337.1, BAE69_RS07800, BAE69_RS06745, WP_000078239.1, BAE69_RS14785, BAE69_RS22085, WP_000775799.1, BAE69_RS25005, BAE69_RS16015, BAE69_RS24235, WP_071589448.1, BAE69_RS11945, BAE69_RS13750, WP_000737352.1, BAE69_RS25660, BAE69_RS27830, WP_000061766.1, BAE69_RS18570, WP_001386983.1, WP_000153502.1, WP_001075711.1, WP_000183978.1, WP_000115944.1, BAE69_RS03420, 1240763.3.1413_3.peg, 1240763.3.1578_5.peg, 1240763.3.717_4.peg, 1240763.3.1588_10.peg, 1240763.3.2798_10.peg, 1240763.3.3153_8.peg, BAE69_RS04030, WP_000091263.1, WP_000053415.1, BAE69_RS20660, BAE69_RS22260, BAE69_RS14540, WP_000789986.1, BAE69_RS13765, BAE69_RS20655, BAE69_RS20670, 1240763.3.5060_11.peg, BAE69_RS10920, WP_000253975.1, BAE69_RS05225, WP_000170346.1, BAE69_RS12050, BAE69_RS17405, BAE69_RS17410, BAE69_RS18445, WP_001255609.1, BAE69_RS04480, 1240763.3.225_23.peg, 1240763.3.2789_22.peg, BAE69_RS13955, 1240763.3.2900_27.peg, 1240763.3.1579_30.peg, 1240763.3.3354_33.peg, 1240763.3.4127_33.peg, WP_000974363.1, BAE69_RS20275, WP_000069375.1, BAE69_RS00785, 1240763.3.125_36.peg, 1240763.3.368_36.peg, 1240763.3.2792_45.peg